One subsystem of 1359159.3 (emmamglass/PATHGENN), a genome-scale metabolic model of Anaplasma phagocytophilum str. HGE2: 4 reactions and 2 genes.
The model file names no subsystems; reactions are grouped by the subsystem or pathway that their identifiers have in BiGG, VMH, KEGG or MetaCyc, so a group may be only a fragment of its pathway.
The model names genes by KEGG entries, such as apd:YYY_03500. These are probably homologs, not this organism's own genes.

1. UDP-N-acetylmuramate:NADP+ oxidoreductase, EC 1.1.1.158, 1.3.1.98
   UDP-MurNAc + NADP <-> UDP-N-acetylglucosamine enolpyruvate + NADPH + H+  (cytosol)
   Genes: apd:YYY_03500

2. UDP-N-acetylmuramate:NADP+ oxidoreductase, EC 1.1.1.158, 1.3.1.98
   UDP-MurNAc + NAD <-> NADH + H+ + UDP-N-acetylglucosamine enolpyruvate  (cytosol)
   Genes: apd:YYY_03500

3. CDP-4-dehydro-3,6-dideoxy-D-glucose:NAD+ 3-oxydoreductase, EC 1.17.1.1
   CDP-4-dehydro-3,6-dideoxy-D-glucose + H2O + NAD <-> CDP-4-dehydro-6-deoxy-D-glucose + NADH + H+  (cytosol)
   Genes: bph:Bphy_4909

4. CDP-4-dehydro-3,6-dideoxy-D-glucose:NADP+ 3-oxydoreductase, EC 1.17.1.1
   H2O + NADP + CDP-4-dehydro-3,6-dideoxy-D-glucose <-> NADPH + H+ + CDP-4-dehydro-6-deoxy-D-glucose  (cytosol)
   Genes: bph:Bphy_4909

Subsystem: Amino sugar and nucleotide sugar metabolism